A KEGG organism pathway
Organism: Arthrobacter sp. ATCC 21022 (Prokaryotes > Bacteria > Actinomycetota > Paenarthrobacter)
Derived from the reference map by orthology, which does not show that the pathway is active here.
Only part of this genome's gene assignments is listed here.

Reactions:
  L-Glutamate => gamma-L-Glutamyl-L-cysteine. ATP + L-Glutamate + L-Cysteine <=> ADP + Orthophosphate + gamma-L-Glutamyl-L-cysteine (R00894, EC 6.3.2.2). Catalysed by glutamate---cysteine ligase / carboxylate-amine ligase: AUT26_01285, AUT26_14150, AUT26_17465.
  5-Oxoproline => L-Glutamate. ATP + 5-Oxoproline + 2 H2O <=> ADP + Orthophosphate + L-Glutamate (R00251, EC 3.5.2.9). Catalysed by 5-oxoprolinase (ATP-hydrolysing) subunit A: AUT26_00240, AUT26_01615, AUT26_04965, AUT26_18545; 5-oxoprolinase (ATP-hydrolysing) subunit C: AUT26_18535.
  Glutathione => Cys-Gly + L-Glutamate. Glutathione + H2O <=> Cys-Gly + L-Glutamate (R00494, EC 3.4.19.13). Catalysed by gamma-glutamyltranspeptidase / glutathione hydrolase: AUT26_16515.
  Cys-Gly => Glycine + L-Cysteine. Cys-Gly + H2O <=> L-Cysteine + Glycine (R00899, EC 3.4.11.1, 3.4.11.2). Catalysed by leucyl aminopeptidase: AUT26_07700; aminopeptidase N: AUT26_10535, AUT26_11815.
  Glutathione + L-Amino acid => (5-L-Glutamyl)-L-amino acid + Cys-Gly. Glutathione + L-Amino acid <=> Cys-Gly + (5-L-Glutamyl)-L-amino acid (R01262, EC 2.3.2.2). Catalysed by gamma-glutamyltranspeptidase / glutathione hydrolase: AUT26_16515.
  R-S-Glutathione => R-S-Cysteinylglycine + L-Glutamate. R-S-Glutathione + H2O <=> R-S-Cysteinylglycine + L-Glutamate (R03916, EC 2.3.2.2). Catalysed by gamma-glutamyltranspeptidase / glutathione hydrolase: AUT26_16515.
  R-S-Cysteinylglycine => S-Substituted L-cysteine + Glycine. R-S-Cysteinylglycine + H2O <=> S-Substituted L-cysteine + Glycine (R04951, EC 3.4.11.1, 3.4.11.2). Catalysed by leucyl aminopeptidase: AUT26_07700; aminopeptidase N: AUT26_10535, AUT26_11815.
  NADP+ => NADPH. Isocitrate + NADP+ <=> 2-Oxoglutarate + CO2 + NADPH + H+ (R00267, EC 1.1.1.42). Catalysed by isocitrate dehydrogenase: AUT26_05290.
  NADP+ => NADPH. 6-Phospho-D-gluconate + NADP+ <=> D-Ribulose 5-phosphate + CO2 + NADPH + H+ (R01528, EC 1.1.1.44). Catalysed by 6-phosphogluconate dehydrogenase: AUT26_00015, AUT26_11950.
  NADP+ => NADPH. beta-D-Glucose 6-phosphate + NADP+ <=> D-Glucono-1,5-lactone 6-phosphate + NADPH + H+ (R02736, EC 1.1.1.363, 1.1.1.49). Catalysed by glucose-6-phosphate 1-dehydrogenase: AUT26_10360, AUT26_12145.

This pathway is Glutathione metabolism - Arthrobacter sp. ATCC 21022.
KEGG pathway arz00480
Class: Metabolism > Metabolism of other amino acids
